# Biosynthesis of nucleotide sugars - Svornostia abyssi
KEGG pathway pbaj01250
Organism: Svornostia abyssi (Prokaryotes > Bacteria > Actinomycetota > Svornostia)
Derived from the reference map by orthology, which does not show that the pathway is active here.
Class: Pathway map

## UDP-MurNAc biosynthesis, Fru-6P => UDP-MurNAc (module M00995, complete in this genome)
(1) D-Fructose 6-phosphate => D-Glucosamine 6-phosphate. L-Glutamine + D-Fructose 6-phosphate <=> L-Glutamate + D-Glucosamine 6-phosphate (R00768, EC 2.6.1.16). Catalysed by glutamine---fructose-6-phosphate transaminase (isomerizing): glmS (LRS13_21135).
(2) D-Glucosamine 6-phosphate => alpha-D-Glucosamine 1-phosphate. alpha-D-Glucosamine 1-phosphate <=> D-Glucosamine 6-phosphate (R02060, EC 5.4.2.10). Catalysed by phosphoglucosamine mutase: LRS13_21145.
(3) alpha-D-Glucosamine 1-phosphate => N-Acetyl-alpha-D-glucosamine 1-phosphate. Acetyl-CoA + alpha-D-Glucosamine 1-phosphate <=> CoA + N-Acetyl-alpha-D-glucosamine 1-phosphate (R05332, EC 2.3.1.157). Catalysed by bifunctional UDP-N-acetylglucosamine pyrophosphorylase / glucosamine-1-phosphate N-acetyltransferase: glmU (LRS13_10055).
(4) N-Acetyl-alpha-D-glucosamine 1-phosphate => UDP-N-acetyl-alpha-D-glucosamine. UTP + N-Acetyl-alpha-D-glucosamine 1-phosphate <=> Diphosphate + UDP-N-acetyl-alpha-D-glucosamine (R00416, EC 2.7.7.23). Catalysed by bifunctional UDP-N-acetylglucosamine pyrophosphorylase / glucosamine-1-phosphate N-acetyltransferase: glmU.
(5) UDP-N-acetyl-alpha-D-glucosamine => UDP-N-acetyl-3-(1-carboxyvinyl)-D-glucosamine. Phosphoenolpyruvate + UDP-N-acetyl-alpha-D-glucosamine <=> UDP-N-acetyl-3-(1-carboxyvinyl)-D-glucosamine + Orthophosphate (R00660, EC 2.5.1.7). Catalysed by UDP-N-acetylglucosamine 1-carboxyvinyltransferase: murA (LRS13_16650).
(6) UDP-N-acetyl-3-(1-carboxyvinyl)-D-glucosamine => UDP-N-acetylmuramate. UDP-N-acetylmuramate + NAD+ <=> UDP-N-acetyl-3-(1-carboxyvinyl)-D-glucosamine + NADH + H+ (R03191, EC 1.3.1.98). Catalysed by UDP-N-acetylmuramate dehydrogenase: LRS13_15120. Alternatively: UDP-N-acetylmuramate + NADP+ <=> UDP-N-acetyl-3-(1-carboxyvinyl)-D-glucosamine + NADPH + H+ (R03192, EC 1.3.1.98). Catalysed by UDP-N-acetylmuramate dehydrogenase: LRS13_15120.

## dTDP-L-Rha biosynthesis, Glc-1P => dTDP-L-Rha (module M00793, complete in this genome)
(1) D-Glucose 1-phosphate => dTDP-glucose. dTTP + D-Glucose 1-phosphate <=> Diphosphate + dTDP-glucose (R02328, EC 2.7.7.24). Catalysed by glucose-1-phosphate thymidylyltransferase: LRS13_01880.
(2) dTDP-glucose => dTDP-4-oxo-6-deoxy-D-glucose. dTDP-glucose <=> dTDP-4-oxo-6-deoxy-D-glucose + H2O (R06513, EC 4.2.1.46). Catalysed by dTDP-glucose 4,6-dehydratase: LRS13_01070, rfbB (LRS13_01890).
(3) dTDP-4-oxo-6-deoxy-D-glucose <=> dTDP-4-dehydro-beta-L-rhamnose (R06514, EC 5.1.3.13). Catalysed by dTDP-4-dehydrorhamnose 3,5-epimerase: rfbC (LRS13_00860), LRS13_14820.
(4) dTDP-4-dehydro-beta-L-rhamnose => dTDP-L-rhamnose. dTDP-L-rhamnose + NADP+ <=> dTDP-4-dehydro-beta-L-rhamnose + NADPH + H+ (R02777, EC 1.1.1.133). Catalysed by dTDP-4-dehydrorhamnose reductase: rfbD (LRS13_01885).

## GDP-Man biosynthesis, Fru-6P => GDP-Man (module M01000, complete in this genome)
(1) D-Fructose 6-phosphate <=> D-Mannose 6-phosphate. D-Mannose 6-phosphate <=> D-Fructose 6-phosphate (R00772, EC 5.3.1.8). Catalysed by mannose-6-phosphate isomerase: LRS13_19720; glucose/mannose-6-phosphate isomerase: LRS13_12160.
(2) D-Mannose 6-phosphate <=> D-Mannose 1-phosphate (R01818, EC 5.4.2.8). Catalysed by phosphomannomutase: LRS13_17945.
(3) D-Mannose 1-phosphate => GDP-mannose. GTP + D-Mannose 1-phosphate <=> Diphosphate + GDP-mannose (R00885, EC 2.7.7.13). Catalysed by mannose-1-phosphate guanylyltransferase: LRS13_12155.

## UDP-Galf biosynthesis, UDP-Glc => UDP-Galf (module M01004, complete in this genome)
(1) UDP-glucose <=> UDP-alpha-D-galactose (R00291, EC 5.1.3.2). Catalysed by UDP-glucose 4-epimerase: LRS13_01010, LRS13_15720.
(2) UDP-alpha-D-galactose <=> UDP-alpha-D-galactofuranose (R00505, EC 5.4.99.9). Catalysed by UDP-galactopyranose mutase: LRS13_05735.

## CDP-Tyv biosynthesis, Glc-1P => CDP-Par => CDP-Tyv (module M01029, partly present)
(1) D-Glucose 1-phosphate => CDP-glucose. CTP + D-Glucose 1-phosphate <=> Diphosphate + CDP-glucose (R00956, EC 2.7.7.33). Catalysed by glucose-1-phosphate cytidylyltransferase: rfbF (LRS13_00855).
(2) CDP-glucose => CDP-4-dehydro-6-deoxy-D-glucose. CDP-glucose <=> CDP-4-dehydro-6-deoxy-D-glucose + H2O (R02426, EC 4.2.1.45). Catalysed by CDP-glucose 4,6-dehydratase: rfbG (LRS13_00850).
(3) CDP-4-dehydro-6-deoxy-D-glucose => CDP-4-dehydro-3,6-dideoxy-D-glucose. CDP-4-dehydro-3,6-dideoxy-D-glucose + NAD+ + H2O <=> CDP-4-dehydro-6-deoxy-D-glucose + NADH + H+ (R03391, EC 1.17.1.1). Catalysed by CDP-4-dehydro-6-deoxyglucose reductase, E1: rfbH (LRS13_00800), rfbH (LRS13_19140). Alternatively: CDP-4-dehydro-3,6-dideoxy-D-glucose + NADP+ + H2O <=> CDP-4-dehydro-6-deoxy-D-glucose + NADPH + H+ (R03392, EC 1.17.1.1). Catalysed by CDP-4-dehydro-6-deoxyglucose reductase, E1: rfbH.
(4) CDP-4-dehydro-3,6-dideoxy-D-glucose => CDP-3,6-dideoxy-D-glucose. Reaction R04265. No gene is listed for this step.
(5) CDP-3,6-dideoxy-D-glucose <=> CDP-3,6-dideoxy-D-mannose (R04266, EC 5.1.3.10). Catalysed by CDP-paratose 2-epimerase: LRS13_19750.

## UDP-Glc biosynthesis, Glc => UDP-Glc (module M00549, partly present)
(1) alpha-D-Glucose => alpha-D-Glucose 6-phosphate. ATP + alpha-D-Glucose <=> ADP + alpha-D-Glucose 6-phosphate (R01786, EC 2.7.1.2). Catalysed by glucokinase: LRS13_06060, LRS13_11365.
(2) alpha-D-Glucose 6-phosphate => D-Glucose 1-phosphate. Reaction R00959. No gene is listed for this step.
(3) D-Glucose 1-phosphate => UDP-glucose. UTP + D-Glucose 1-phosphate <=> Diphosphate + UDP-glucose (R00289, EC 2.7.7.9). Catalysed by UTP--glucose-1-phosphate uridylyltransferase: LRS13_02265.

## UDP-Xyl/L-Ara biosynthesis, UDP-Glc => UDP-Xyl => UDP-L-Ala (module M00997, partly present)
(1) UDP-glucose => UDP-glucuronate. UDP-glucose + H2O + 2 NAD+ <=> UDP-glucuronate + 2 NADH + 2 H+ (R00286, EC 1.1.1.22). Catalysed by UDPglucose 6-dehydrogenase: LRS13_12150.
(2) UDP-glucuronate => UDP-D-xylose. UDP-glucuronate <=> UDP-D-xylose + CO2 (R01384, EC 4.1.1.35). Catalysed by UDP-glucuronate decarboxylase: LRS13_16205.
(3) UDP-D-xylose <=> UDP-L-arabinose. Reaction R01473. No gene is listed for this step.

## Further reactions
- UDP-N-acetyl-alpha-D-glucosamine => UDP-N-acetyl-2-amino-2-deoxy-D-glucuronate. UDP-N-acetyl-alpha-D-glucosamine + 2 NAD+ + H2O <=> UDP-N-acetyl-2-amino-2-deoxy-D-glucuronate + 2 NADH + 2 H+ (R00421, EC 1.1.1.136). Catalysed by UDP-N-acetyl-D-glucosamine dehydrogenase: LRS13_09255.
- UDP-2,3-diacetamido-2,3-dideoxy-alpha-D-glucuronate <=> UDP-2,3-diacetamido-2,3-dideoxy-alpha-D-mannuronate (R09600, EC 5.1.3.23). Catalysed by UDP-GlcNAc3NAcA epimerase: wecB (LRS13_03655).
- GDP-mannose => GDP-4-dehydro-6-deoxy-D-mannose. GDP-mannose <=> GDP-4-dehydro-6-deoxy-D-mannose + H2O (R00888, EC 4.2.1.47). Catalysed by GDPmannose 4,6-dehydratase: gmd (LRS13_00970), LRS13_00980.
- D-glycero-alpha-D-manno-Heptose 7-phosphate => D-glycero-alpha-D-manno-Heptose 1,7-bisphosphate. D-glycero-alpha-D-manno-Heptose 7-phosphate + ATP <=> D-glycero-alpha-D-manno-Heptose 1,7-bisphosphate + ADP (R09770, EC 2.7.1.168). Catalysed by D-glycero-alpha-D-manno-heptose-7-phosphate kinase: LRS13_02260.
- alpha-D-Galactose 1-phosphate => UDP-alpha-D-galactose. UDP-glucose + alpha-D-Galactose 1-phosphate <=> D-Glucose 1-phosphate + UDP-alpha-D-galactose (R00955, EC 2.7.7.12). Catalysed by UDPglucose--hexose-1-phosphate uridylyltransferase: LRS13_03165.
- UDP-N-acetyl-alpha-D-glucosamine <=> UDP-N-acetyl-D-mannosamine (R00420, EC 5.1.3.14). Catalysed by UDP-N-acetylglucosamine 2-epimerase (non-hydrolysing): wecB (LRS13_06620).
- alpha-D-Glucose 6-phosphate <=> D-Fructose 6-phosphate (R13199, EC 5.3.1.9). Catalysed by glucose-6-phosphate isomerase: pgi (LRS13_06065); glucose/mannose-6-phosphate isomerase: LRS13_12160.
- UDP-L-arabinose <=> UDP-L-arabinofuranose (R09009, EC 5.4.99.9). Catalysed by UDP-galactopyranose mutase: LRS13_05735.
- D-Fructose => D-Fructose 6-phosphate. ATP + D-Fructose <=> ADP + D-Fructose 6-phosphate (R00760, EC 2.7.1.4). Catalysed by fructokinase: LRS13_05345.

## Modules complete in this genome
- dTDP-L-Rha biosynthesis, Glc-1P => dTDP-L-Rha (M00793)
- UDP-GlcNAc biosynthesis, prokaryotes, Fru-6P => UDP-GlcNAc (M00909)
- UDP-MurNAc biosynthesis, Fru-6P => UDP-MurNAc (M00995)
- UDP-Galf biosynthesis, UDP-Glc => UDP-Galf (M01004)
- GDP-Man biosynthesis, Fru-6P => GDP-Man (M01000)
